vanillin and vanillate degradation II in an organism or community that the file does not name
Subsystem of GCA_002959915.1 (dienerlab/2026_strain_course), a genome-scale metabolic model of an organism or community that the file does not name. It holds 3 reactions and 1 gene.

1. vanillin:NAD oxidoreductase, EC 1.2.1.67
   H2O + NAD + Vanillin → 2 H+ + NADH + Vanillate  (cytosol)
   Genes: PPDE01000006_1_64

2. G6PDH1, EC 1.2.1.67
   NAD + D-glucose-6-phosphate → H+ + NADH + 6-phospho-D-glucono-1-5-lactone  (cytosol)

3. Vanillin: NAD oxidoreductase (34dhbald), EC 1.2.1.67
   H2O + NAD + Protocatechualdehyde ⇌ H+ + NADH + Protocatechuate  (cytosol)
   Genes: PPDE01000006_1_64